One subsystem of SRR9206341.asm1 (Gibbons-Lab/2021_microbiome_course_data), a genome-scale metabolic model of an organism or community that the file does not name: 3 reactions and 2 genes.
The model file names no subsystems; reactions are grouped by the subsystem or pathway that their identifiers have in BiGG, VMH, KEGG or MetaCyc, so a group may be only a fragment of its pathway.

- 2-(alpha-Hydroxyethyl)thiamine diphosphate + Pyruvate → (S)-2-Acetolactate + Thiamine diphosphate in the cytosol. Acetolactate synthase (step 2), encoded by k141_35_33.
- (S)-2-Aceto-2-hydroxybutanoate → (R)-3-Hydroxy-3-methyl-2-oxopentanoate in the cytosol. Ketol-acid reductoisomerase, encoded by k141_35_35.
- (R)-3-Hydroxy-3-methyl-2-oxopentanoate + H+ + NADPH → (R)-2,3-Dihydroxy-3-methylpentanoate + NADP+ in the cytosol. Ketol-acid reductoisomerase, (R)-2,3-Dihydroxy-3-methylpentanoate forming, encoded by k141_35_35.

Genes: k141_35_33, k141_35_35

Subsystem: Amino acid metabolism: Valine, Leucine and Isoleucine biosynthesis